Sulfur metabolism in Escherichia coli 4 0522
Subsystem of AGORA2 Escherichia coli 4 0522, a genome-scale metabolic model of Escherichia coli 4 0522, version 2.01. It holds 13 reactions and 21 genes.

1. S-Alkyl-L-cysteine S-oxide alkyl-sulfenate-lyase
   S-Alkyl-L-cysteine S-oxide <=> 2-aminoacrylic acid + Alkyl sulfenate  (cytosol)
   Genes: EC40522_RS03570 or WP_001341873.1

2. Adenosine phosphosulfate reductase (Menaquinol), EC 1.8.4.8
   Menaquinol 8 + Phosphoadenosine phosphosulfate => 2 H+ + Menaquinone 8 + adenosine 3,5-bismonophosphate(4-) + Sulfite  (cytosol)
   Genes: 869681.4.4693_12.peg

3. sulfite reductase (NADPH2), EC 1.8.1.2
   5 H+ + 3 NADPH + Sulfite => 3 H2O + Hydrogen sulfide + 3 NADP+  (cytosol)
   Genes: 869681.4.4694_14.peg or 869681.4.4695_15.peg

4. Thiosulfate thiol sulfurtransferase
   2 Reduced glutathione + thiosulfate(2-) <=> Oxidized glutathione + Hydrogen sulfide + Sulfite  (cytosol)
   Genes: WP_000144575.1

5. Thiosulfate Sulfurtransferase, EC 2.8.1.1
   hydrogen cyanide + thiosulfate(2-) <=> H+ + Sulfite + thiocyanate  (cytosol)
   Genes: EC40522_RS11305

6. thiol-containing-reductant:hydroperoxide oxidoreductase
   2 Aryl thiol + Hydroperoxide <=> H2O + alcohol + Oxidized thiol-containing reductant (R-S-S-R)  (cytosol)
   Genes: WP_001068682.1

7. S-Methyl-3-phospho-1-thio-D-glycerate phosphohydrolase
   H2O + S-Methyl-3-phospho-1-thio-D-glycerate <=> H+ + S-Methyl-1-thio-D-glycerate + phosphate  (cytosol)
   Genes: WP_001031729.1 or EC40522_RS11115

8. Sulfoacetaldehyde acetyltransferase, EC 2.3.3.15
   phosphate + Sulfoacetaldehyde => Acetyl phosphate + H+ + Sulfite  (cytosol)
   Genes: EC40522_RS23420 or WP_001285912.1

9. Sulfate adenyltransferase, EC 2.7.7.4
   ATP + GTP + H2O + sulfate => 5-adenylyl sulfate(2-) + GDP + phosphate + Diphosphate  (cytosol)
   Genes: (WP_000372108.1 or EC40522_RS06065) and EC40522_RS06070

10. Taurine dioxygenase, EC 1.14.11.17
   2-Oxoglutarate + O2 + Taurine => Aminoacetaldehyde + CO2 + H+ + Sulfite + Succinate  (cytosol)
   Genes: EC40522_RS23575

11. FMN-dependent monooxygenase taurine
   Reduced FMN + O2 + Taurine => Aminoacetaldehyde + FMN + H2O + H+ + Sulfite  (cytosol)
   Genes: WP_000055996.1 or EC40522_RS16560

12. AMP,sulfite:thioredoxin-disulfide oxidoreductase(adenosine-5-phosphosulfate-forming), EC 1.8.4.10
   H2O + Phosphoadenosine phosphosulfate + Reduced thioredoxin => AMP + 2 H+ + phosphate + Sulfite + Oxidized thioredoxin  (cytosol)
   Genes: unknown gene and EC40522_RS06010

13. Thioredoxin reductase (EC 1.8.1.9)
   H+ + NADPH + Oxidized thioredoxin <=> NADP+ + Reduced thioredoxin  (cytosol)
   Genes: EC40522_RS16325 or WP_000537418.1

Genes: EC40522_RS03570, WP_001341873.1, 869681.4.4693_12.peg, WP_001068682.1, WP_001031729.1, EC40522_RS11115, EC40522_RS06010, EC40522_RS23420, WP_001285912.1, WP_000372108.1, EC40522_RS06065, EC40522_RS06070, 869681.4.4694_14.peg, 869681.4.4695_15.peg, EC40522_RS23575, WP_000055996.1, EC40522_RS16560, EC40522_RS11305, EC40522_RS16325, WP_000537418.1, WP_000144575.1